AGORA2 Streptococcus pneumoniae SPNA45: Cell wall biosynthesis
Organism: Streptococcus pneumoniae SPNA45
51 reactions and 18 genes.

reaction | equation | compartment | EC | gene rule | PMID
CDPGLYCGPT: CDP-glycerol polyglycerophosphate glycerophosphotransferase | N-Acetyl-beta-D-mannosaminyl-1,4-N-acetyl-D- glucosaminyldiphosphoundecaprenol + 45 CDPglycerol ⇌ 45 CMP + 45 H+ + Prenol-45n teichoic acid | cytosol | - | - | -
ALAPGPL: D-alanine-polyphosphoribitol ligase | 45 D-alanine + 45 ATP + Prenol-45n teichoic acid → 45 AMP + 45 H2O + 45 Diphosphate + Prenol-45n teichoic acid-alanine substituted | cytosol | - | SPNA45_RS11265 and SPNA45_RS11270 and SPNA45_RS11275 and SPNA45_RS11280 | -
TECAAE: Teichoic acid D-alanine substituted export | Peptidoglycan polymer (n-1 subunits) + Prenol-45n teichoic acid-alanine substituted ⇌ glycerol teichoic acid (n=45), linked, D-ala substituted + Undecaprenyl phosphate | cytosol | - | - | -
ACGAMT: UDP-N-acetylglucosamine:undecaprenylphosphate N-acetylglucosamine -1-phosphate transferase | UDP-N-acetyl-alpha-D-glucosamine(2-) + Undecaprenyl phosphate → UMP + Undecaprenyl diphospho N-acetyl-glucosamine | cytosol | 2.7.8.33 | - | -
TECA4S: Minor teichoic acid synthesis (n=30) | H2O + 30 UDP-N-acetyl-D-galactosamine(2-) + 30 UDPglucose ⇌ minor teichoic acid (acetylgalactosamine glucose phosphate, n=30) + 30 UDP + 30 UMP | cytosol | - | - | -
PAPPT2: phospho-N-acetylmuramoyl-pentapeptide-transferase (gamma-glutamate) | UDP-N-acetylmuramoyl-L-alanyl-gamma-D-glutamyl-L-lysyl-D-alanyl-D-alanine + Undecaprenyl phosphate → Undecaprenyl-diphospho-N-acetylmuramoyl-L-alanyl-gamma-D-glutamyl-L-lysyl-D-alanyl-D-alanine + UMP | cytosol | 2.7.8.13 | SPNA45_RS09520 | -
UAGPT2: UDP-N-acetylglucosamine-N-acetylmuramyl-(pentapeptide)pyrophosphoryl-undecaprenol N-acetylglucosamine transferase | Undecaprenyl-diphospho-N-acetylmuramoyl-L-alanyl-gamma-D-glutamyl-L-lysyl-D-alanyl-D-alanine + UDP-N-acetyl-alpha-D-glucosamine(2-) → H+ + Undecaprenyl-diphospho-N-acetylmuramoyl-(N-acetylglucosamine)-L-alanyl-gamma-D-glutamyl-L-lysyl-D-alanyl-D-alanine + UDP | cytosol | 2.4.1.227 | SPNA45_RS05760 | -
GLNSP2: glutamine synthetase (uaaGgla) | ATP + Ammonium + Undecaprenyl-diphospho-N-acetylmuramoyl-(N-acetylglucosamine)-L-alanyl-gamma-D-glutamyl-L-lysyl-D-alanyl-D-alanine → ADP + H+ + phosphate + Undecaprenyl-diphospho-N-acetylmuramoyl-(N-acetylglucosamine)-L-alanyl-D-isoglutaminyl-L-lysyl-D-alanyl-D-alanine | cytosol | 6.3.1.2 | SPNA45_RS08820 | -
PAPPT3: phospho-N-acetylmuramoyl-pentapeptide-transferase (meso-2,6-diaminopimelate) | Undecaprenyl phosphate + UDP-N-acetylmuramoyl-L-alanyl-D-glutamyl-meso-2,6-diaminopimeloyl-D-alanyl-D-alanine → Undecaprenyl-diphospho-N-acetylmuramoyl-L-alanyl-D-glutamyl-meso-2,6-diaminopimeloyl-D-alanyl-D-alanine + UMP | cytosol | 2.7.8.13 | SPNA45_RS09520 | -
UAGPT3: UDP-N-acetylglucosamine-N-acetylmuramyl-(pentapeptide)pyrophosphoryl-undecaprenol N-acetylglucosamine transferase | UDP-N-acetyl-alpha-D-glucosamine(2-) + Undecaprenyl-diphospho-N-acetylmuramoyl-L-alanyl-D-glutamyl-meso-2,6-diaminopimeloyl-D-alanyl-D-alanine → H+ + Undecaprenyl-diphospho-N-acetylmuramoyl-(N-acetylglucosamine)-L-ala-D-glu-meso-2,6-diaminopimeloyl-D-ala-D-ala + UDP | cytosol | 2.4.1.227 | SPNA45_RS05760 | -
GLNSP3: glutamine synthetase (uaagmda) | ATP + Ammonium + Undecaprenyl-diphospho-N-acetylmuramoyl-(N-acetylglucosamine)-L-ala-D-glu-meso-2,6-diaminopimeloyl-D-ala-D-ala → ADP + H+ + phosphate + Undecaprenyl-diphospho-N-acetylmuramoyl-(N-acetylglucosamine)-L-alanyl-D-glutaminyl-meso-2,6-diaminopimeloyl-D-alanyl-D-alanine | cytosol | 6.3.1.2 | SPNA45_RS08820 | -
PEPGLY: Peptidoglycan subunit synthesis | Peptidoglycan polymer (n-1 subunits) + H+ + Undecaprenyl-diphospho-N-acetylmuramoyl-(N-acetylglucosamine)-L-ala-D-glu-meso-2,6-diaminopimeloyl-D-ala-D-ala → Peptidoglycan polymer (n subunits) + CO2 + Undecaprenyl diphosphate | cytosol | - | SPNA45_RS09410 or SPNA45_RS01215 or SPNA45_RS00630 | -
UDCPDP: undecaprenyl-diphosphatase | H2O + Undecaprenyl diphosphate → H+ + phosphate + Undecaprenyl phosphate | cytosol | 3.6.1.27 | - | -
TECAGE: Teichoic acid glucose substituted export | Peptidoglycan polymer (n-1 subunits) + Prenol-45n teichoic acid-glucose substituted ⇌ glycerol teichoic acid (n=45), linked, glucose substituted + Undecaprenyl phosphate | cytosol | - | - | -
TECAUE: Teichoic acid unsubstituted export | Peptidoglycan polymer (n-1 subunits) + Prenol-45n teichoic acid ⇌ glycerol teichoic acid (n=45), linked, unsubstituted + Undecaprenyl phosphate | cytosol | - | - | -
PGPGT: Polyglycerol-phosphate alpha-glucosyltransferase | Prenol-45n teichoic acid + 45 UDPglucose ⇌ 45 H+ + Prenol-45n teichoic acid-glucose substituted + 45 UDP | cytosol | - | - | -
G1PACT: glucosamine-1-phosphate N-acetyltransferase | Acetyl-CoA + D-Glucosamine 1-phosphate → N-Acetyl-D-glucosamine 1-phosphate + CoA + H+ | cytosol | 2.3.1.157 | 869309.3.2295_5_4.peg | -
GLNSP1: glutamine synthetase (uaaAgld) | ATP + Ammonium + Undecaprenyl-diphospho-N-acetylmuramoyl-(N-acetylglucosamine)-L-alanyl-D-glutamyl-L-lysyl-D-alanyl-D-alanine → ADP + H+ + phosphate + Undecaprenyl-diphospho-N-acetylmuramoyl-(N-acetylglucosamine)-L-alanyl-D-glutaminyl-L-lysyl-D-alanyl-D-alanine | cytosol | 6.3.1.2 | SPNA45_RS08820 | -
HDG3PACT: Hexadecanoyl(palmitoyl)-glycerol-3-phosphate O-acyltransferase | Glycerol 3-phosphate + fa6coa,Iso-C16:0 CoA Isohexadecanoyl-CoA ⇌ 1-hexadecanoyl-sn-glycerol 3-phosphate + CoA | cytosol | - | SPNA45_RS11065 and SPNA45_RS06530 | -
IHDUDPMG: isoheptadecanoyl-UDP-glucosyltransferase (monoglucosyl) | 1,2-Diisoheptadecanoyl-sn-glycerol + UDPglucose ⇌ H+ + Monoglucosyl-1,2 diisoheptadecanoylglycerol + UDP | cytosol | - | - | -
IHDUDPG: isoheptadecanoyl-UDP-glucosyltransferase (diglucosyl) | Monoglucosyl-1,2 diisoheptadecanoylglycerol + UDPglucose ⇌ Diglucosyl-1,2 diisoheptadecanoylglycerol + H+ + UDP | cytosol | - | - | -
TECA1SI17: isoheptadecanoyl-lipoteichoic acid synthesis (n=24), linked, unsubstituted | 24 CDPglycerol + Diglucosyl-1,2 diisoheptadecanoylglycerol ⇌ 24 CMP + 24 H+ + Isoheptadecanoyllipoteichoic acid (n=24), linked, unsubstituted | cytosol | 2.7.8.12 | - | -
TECA2SI17: Isoheptadecanoyl-lipoteichoic acid synthesis n=24 linked glucose substituted | Isoheptadecanoyllipoteichoic acid (n=24), linked, unsubstituted + 24 UDPglucose ⇌ 24 H+ + Isoheptadecanoyllipoteichoic acid (n=24), linked, glucose substituted + 24 UDP | cytosol | - | - | -
TECA3SI17: Isoheptadecanoyl-lipoteichoic acid synthesis n=24 unlinked D-alanine substituted | 24 D-alanine + 24 ATP + Isoheptadecanoyllipoteichoic acid (n=24), linked, unsubstituted → 24 AMP + 24 H2O + Isoheptadecanoyllipoteichoic acid (n=24), linked, D-alanine substituted + 24 Diphosphate | cytosol | - | SPNA45_RS11265 | -
TECA5SI17: isoheptadecanoyl-lipoteichoic acid synthesis (n=24), linked, N-acetylglucosamine substituted | Isoheptadecanoyllipoteichoic acid (n=24), linked, unsubstituted + 24 UDP-N-acetyl-alpha-D-glucosamine(2-) ⇌ 24 H+ + Isoheptadecanoyllipoteichoic acid (n=24), linked, N-acetyl-D-glucosamine + 24 UDP | cytosol | 2.7.8.- | - | -
PGAMT: phosphoglucosamine mutase | D-Glucosamine 1-phosphate ⇌ D-Glucosamine 6-phosphate | cytosol | 5.4.2.10 | 869309.3.516_3.peg | -
SGAT: Stearoyl-glycerol-3-phosphate O-acyltransferase | Glycerol 3-phosphate + Stearoyl-CoA (n-C18:0CoA) → 1-octadecanoyl-sn-glycerol 3-phosphate + CoA | cytosol | - | SPNA45_RS06530 and SPNA45_RS11065 | -
SUDPMGT: Stearoyl-UDP-glucosyltransferase monoglucosyl | 1,2-Diacyl-sn-glycerol (dioctadecanoyl, n-C18:0) + UDPglucose → H+ + Monoglucosyl-1,2 distearoylglycerol + UDP | cytosol | - | - | -
SUDPDGT: Stearoyl-UDP-glucosyltransferase diglucosyl | Monoglucosyl-1,2 distearoylglycerol + UDPglucose → Diglucosyl-1,2 distearoylglycerol + H+ + UDP | cytosol | - | - | -
TECA1S180: stearoyl-lipoteichoic acid synthesis (n=24), linked, unsubstituted | 24 CDPglycerol + Diglucosyl-1,2 distearoylglycerol ⇌ 24 CMP + 24 H+ + Stearoyllipoteichoic acid (n=24), linked, unsubstituted | cytosol | 2.7.8.12 | - | -
TECA2S180: Stearoyl-lipoteichoic acsd synthesis n=24 linked glucose substituted | Stearoyllipoteichoic acid (n=24), linked, unsubstituted + 24 UDPglucose ⇌ 24 H+ + Stearoyllipoteichoic acid (n=24), linked, glucose substituted + 24 UDP | cytosol | - | - | -
TECA3S180: Stearoyl-lipoteichoic acid synthesis n=24 unlinked D-alanine substituted | 24 D-alanine + 24 ATP + Stearoyllipoteichoic acid (n=24), linked, unsubstituted → 24 AMP + 24 H2O + 24 Diphosphate + Stearoyllipoteichoic acid (n=24), linked, D-alanine substituted | cytosol | - | SPNA45_RS11265 | -
TECA5S180: stearoyl-lipoteichoic acid synthesis (n=24), linked, N-acetylglucosamine substituted | Stearoyllipoteichoic acid (n=24), linked, unsubstituted + 24 UDP-N-acetyl-alpha-D-glucosamine(2-) ⇌ 24 H+ + Stearoyllipoteichoic acid (n=24), linked, N-acetyl-D-glucosamine + 24 UDP | cytosol | 2.7.8.- | - | -
TDG3PACT: Tetradecanoyl-CoA(myristoyl)-glycerol-3-phosphate O-acyltransferase | Glycerol 3-phosphate + Tetradecanoyl-CoA (n-C14:0CoA) ⇌ 1-tetradecanoyl-sn-glycerol 3-phosphate + CoA | cytosol | - | SPNA45_RS11065 and SPNA45_RS06530 | -
TECA1SAI17: anteisoheptadecanoyl-lipoteichoic acid synthesis (n=24), linked, unsubstituted | 24 CDPglycerol + Diglucosyl-1,2 dianteisoheptadecanoylglycerol ⇌ Anteisoheptadecanoyllipoteichoic acid (n=24), linked, unsubstituted + 24 CMP + 24 H+ | cytosol | 2.7.8.12 | - | -
TECA2SAI17: Anteisoheptadecanoyl-lipoteichoic acid synthesis n=24 linked glucose substituted | Anteisoheptadecanoyllipoteichoic acid (n=24), linked, unsubstituted + 24 UDPglucose ⇌ Anteisoheptadecanoyllipoteichoic acid (n=24), linked, glucose substituted + 24 H+ + 24 UDP | cytosol | - | - | -
TECA3SAI17: Anteisoheptadecanoyl-lipoteichoic acid synthesis n=24 unlinked D-alanine substituted | Anteisoheptadecanoyllipoteichoic acid (n=24), linked, unsubstituted + 24 D-alanine + 24 ATP → Anteisoheptadecanoyllipoteichoic acid (n=24), linked, D-alanine substituted + 24 AMP + 24 H2O + 24 Diphosphate | cytosol | - | SPNA45_RS11265 | -
TECA5SAI17: anteisoheptadecanoyl-lipoteichoic acid synthesis (n=24), linked, N-acetylglucosamine substituted | Anteisoheptadecanoyllipoteichoic acid (n=24), linked, unsubstituted + 24 UDP-N-acetyl-alpha-D-glucosamine(2-) ⇌ Anteisoheptadecanoyllipoteichoic acid (n=24), linked, N-acetyl-D-glucosamine + 24 H+ + 24 UDP | cytosol | 2.7.8.- | - | -
TECA3S140: Myristoyl-lipoteichoic acid synthesis n=24 unlinked D-alanine substituted | 24 D-alanine + 24 ATP + Myristoyllipoteichoic acid (n=24), linked, unsubstituted → 24 AMP + 24 H2O + Myristoyllipoteichoic acid (n=24), linked, D-alanine substituted + 24 Diphosphate | cytosol | - | SPNA45_RS11265 | -
TECA3S160: Palmitoyl-lipoteichoic acid synthesis n=24 unlinked D-alanine substituted | 24 D-alanine + 24 ATP + Palmitoyllipoteichoic acid (n=24), linked, unsubstituted → 24 AMP + 24 H2O + Palmitoyllipoteichoic acid (n=24), linked, D-alanine substituted + 24 Diphosphate | cytosol | - | SPNA45_RS11265 | -
TECA3SAI15: Anteisopentadecanoyl-lipoteichoic acid synthesis n=24 unlinked D-alanine substituted | Anteisopentadecanoyllipoteichoic acid (n=24), linked, unsubstituted + 24 D-alanine + 24 ATP → Anteisopentadecanoyllipoteichoic acid (n=24), linked, D-alanine substituted + 24 AMP + 24 H2O + 24 Diphosphate | cytosol | - | SPNA45_RS11265 | -
TECA3SI14: Isotetradecanoyl-lipoteichoic acid synthesis n=24 unlinked D-alanine substituted | 24 D-alanine + 24 ATP + Isotetradecanoyllipoteichoic acid (n=24), linked, unsubstituted → 24 AMP + 24 H2O + Isotetradecanoyllipoteichoic acid (n=24), linked, D-alanine substituted + 24 Diphosphate | cytosol | - | SPNA45_RS11265 | -
TECA3SI15: Isopentadecanoyl-lipoteichoic acid synthesis n=24 unlinked D-alanine substituted | 24 D-alanine + 24 ATP + Isopentadecanoyllipoteichoic acid (n=24), linked, unsubstituted → 24 AMP + 24 H2O + Isopentadecanoyllipoteichoic acid (n=24), linked, D-alanine substituted + 24 Diphosphate | cytosol | - | SPNA45_RS11265 | -
TECA3SI16: Isohexadecanoyl-lipoteichoic acid synthesis n=24 unlinked D-alanine substituted | 24 D-alanine + 24 ATP + Isohexadecanoyllipoteichoic acid (n=24), linked, unsubstituted → 24 AMP + 24 H2O + Isohexadecanoyllipoteichoic acid (n=24), linked, D-alanine substituted + 24 Diphosphate | cytosol | - | SPNA45_RS11265 | -
UAPGR: UDP-N-acetylenolpyruvoylglucosamine reductase | H+ + NADPH + UDP-N-acetyl-3-O-(1-carboxyvinyl)-D-glucosamine → NADP+ + UDP-N-acetylmuramate | cytosol | 1.1.1.158 | SPNA45_RS04645 | -
UAMAS: UDP-N-acetylmuramoyl-L-alanine synthetase | L-alanine + ATP + UDP-N-acetylmuramate → ADP + H+ + phosphate + UDP-N-acetylmuramoyl-L-alanine | cytosol | 6.3.2.8 | SPNA45_RS04005 | -
UAMAGS: UDP-N-acetylmuramoyl-L-alanyl-D-glutamate synthetase | ATP + D-Glutamate + UDP-N-acetylmuramoyl-L-alanine → ADP + H+ + phosphate + UDP-N-acetylmuramoyl-L-alanyl-D-glutamate | cytosol | 6.3.2.9 | SPNA45_RS05755 | -
UAAGDS: UDP-N-acetylmuramoyl-L-alanyl-D-glutamyl-meso-2,6-diaminopimelate synthetase | meso-2,6-Diaminoheptanedioate + ATP + UDP-N-acetylmuramoyl-L-alanyl-D-glutamate → ADP + H+ + phosphate + UDP-N-acetylmuramoyl-L-alanyl-D-gamma-glutamyl-meso-2,6-diaminopimelate | cytosol | 6.3.2.13 | - | -
UGMDDS: UDP-N-acetylmuramoyl-L-alanyl-D-glutamyl-meso-2,6-diaminopimeloyl-D-alanyl-D-alanine synthetase | D-Alanyl-D-alanine + ATP + UDP-N-acetylmuramoyl-L-alanyl-D-gamma-glutamyl-meso-2,6-diaminopimelate → ADP + H+ + phosphate + UDP-N-acetylmuramoyl-L-alanyl-D-glutamyl-meso-2,6-diaminopimeloyl-D-alanyl-D-alanine | cytosol | 6.3.2.15 | - | -
UDCPDPS: Undecaprenyl diphosphate synthase | Farnesyl diphosphate + 8 Isopentenyl diphosphate → 8 Diphosphate + Undecaprenyl diphosphate | cytosol | 2.5.1.31 | SPNA45_RS09900 | -
URFGTT | 2-Octaprenyl-6-methoxy-1,4-benzoquinone + S-Adenosyl-L-methionine → 2-Octaprenyl-3-methyl-6-methoxy-1,4-benzoquinone + S-Adenosyl-L-homocysteine + H+ | cytosol | 2.1.1.- | - | -